1386968.3 (emmamglass/Bacterial_Pathogens_GENRE_Database): Streptomycin biosynthesis
Organism: Francisella tularensis subsp. novicida PA10-7858
5 reactions and 10 genes.
The model file names no subsystems; reactions are grouped by the subsystem or pathway that their identifiers have in BiGG, VMH, KEGG or MetaCyc, so a group may be only a fragment of its pathway.
The model names genes by KEGG entries, such as ftd:AS84_1730. These are probably homologs, not this organism's own genes.

1. Hexokinase, EC 2.7.1.1, 2.7.1.2
   ATP + D-Glucose <-> ADP + H+ + D-glucose-6-phosphate  (cytosol)
   Genes: ftd:AS84_1730 or ftn:FTN_0618 or myl:C3E77_01360 or ftu:FTT_1295c or fcf:FNFX1_0609

2. Myo-Inositol-1(Or 4)-Monophosphatase, EC 3.1.3.25
   Inositol 3-phosphate + H2O -> Phosphate + L-Inositol  (cytosol)
   Genes: ftu:FTT_1382

3. Dttp:Alpha-D-Glucose-1-Phosphate Thymidylyltransferase, EC 2.7.7.24
   Glucose-1-phosphate + TTP <-> PPi + dTDPglucose  (cytosol)
   Genes: ftd:AS84_1089

4. Dtdp-Glucose 4,6-Dehydratase, EC 4.2.1.46
   dTDPglucose -> dTDP-4-oxo-6-deoxy-D-glucose + H2O  (cytosol)
   Genes: aii:E4K63_02220 or ftd:AS84_1091

5. dTDP-4-dehydro-6-deoxy-D-glucose 3,5-epimerase, EC 5.1.3.13
   dTDP-4-oxo-6-deoxy-D-glucose <-> dTDP-4-oxo-L-rhamnose  (cytosol)
   Genes: lib:E4T55_12895